AGORA2 Bacillus cereus AH1273: Valine, leucine, and isoleucine metabolism
Organism: Bacillus cereus AH1273
40 reactions and 40 genes.

1. (R)-2,3-Dihydroxy-3-methylpentanoate:NADP+ oxidoreductase, EC 1.1.1.86
   (R)-2,3-Dihydroxy-3-methylpentanoate + NADP+ ⇌ (R)-3-Hydroxy-3-methyl-2-oxopentanoate + H+ + NADPH  (cytosol)
   Genes: BCERE0030_RS08805 or BCERE0030_RS06775

2. (S)-2-Aceto-2-hydroxybutanoate isomerase, EC 1.1.1.86, 5.4.99.3
   (S)-2-Aceto-2-hydroxybutanoate ⇌ (R)-3-Hydroxy-3-methyl-2-oxopentanoate  (cytosol)
   Genes: BCERE0030_RS06775 or BCERE0030_RS08805

3. (S)-2-methylbutanoyl-CoA:enzyme N6-(dihydrolipoyl)lysine S-(2-methylbutanoyl)transferase, EC 2.3.1.168
   2-methylbutanoyl-CoA(4-) + dihydrolipoamide ⇌ S-(2-Methylbutanoyl)-dihydrolipoamide + CoA  (cytosol)
   Genes: BCERE0030_RS19200

4. 3-methylbutanoyl-CoA:enzyme N6-(dihydrolipoyl)lysine, EC 2.3.1.168
   dihydrolipoamide + Isovaleryl-CoA ⇌ S-(2-Methylbutanoyl)-dihydrolipoamide + CoA  (cytosol)
   Genes: BCERE0030_RS19200

5. LPAMMBT2, EC 1.2.4.4
   2-Methyl-1-hydroxybutyl-TPP + lipoamide ⇌ S-(2-Methylbutanoyl)-dihydrolipoamide + Thiamine diphosphate  (cytosol)
   Genes: BCERE0030_RS19195 and BCERE0030_RS19190

6. Branched-chain alpha-keto acid dehydrogenase, E1 component, beta subunit (EC 1.2.4.4)
   3-methyl-2-oxobutanoate + H+ + Thiamine diphosphate → 2-Methyl-1-hydroxypropyl-TPP + CO2  (cytosol)
   Genes: BCERE0030_RS19195 and BCERE0030_RS19190

7. LPAMMPT, EC 1.2.4.4
   2-Methyl-1-hydroxypropyl-TPP + lipoamide ⇌ S-(2-Methylpropanoyl)-dihydrolipoamide + Thiamine diphosphate  (cytosol)
   Genes: BCERE0030_RS19195 and BCERE0030_RS19190

8. 2-methylpropanoyl-coa[c]:enzyme N6-(dihydrolipoyl)lysine, EC 2.3.1.168
   dihydrolipoamide + isobutyryl-CoA(4-) ⇌ S-(2-Methylpropanoyl)-dihydrolipoamide + CoA  (cytosol)
   Genes: BCERE0030_RS19200

9. 3 methyl 2 oxopentanoate decarboxylase, EC 1.2.4.4
   3-methyl-2-oxopentanoate + H+ + Thiamine diphosphate → 2-Methyl-1-hydroxybutyl-TPP + CO2  (cytosol)
   Genes: BCERE0030_RS19190 and BCERE0030_RS19195

10. 4-methyl-2-oxopentanoate decarboxylase, EC 1.2.4.4
   4-methyl-2-oxopentanoate + H+ + Thiamine diphosphate → 3-Methyl-1-hydroxybutyl-TPP + CO2  (cytosol)
   Genes: BCERE0030_RS19190 and BCERE0030_RS19195

11. LPAMMBT, EC 1.2.4.4
   3-Methyl-1-hydroxybutyl-TPP + lipoamide ⇌ S-(3-Methylbutanoyl)-dihydrolipoamide + Thiamine diphosphate  (cytosol)
   Genes: BCERE0030_RS19190 and BCERE0030_RS19195

12. (S)-2-Aceto-2-hydroxybutanoate pyruvate-lyase (carboxylating), EC 2.2.1.6
   2-Oxobutanoate + Hydroxy ethyl Thiamin diphosphate ⇌ (S)-2-Aceto-2-hydroxybutanoate + Thiamine diphosphate  (cytosol)
   Genes: BCERE0030_RS06770 and (BCERE0030_RS08795 or BCERE0030_RS06765)

13. pyruvatethiamin diphosphate acetaldehydetransferase, EC 2.2.1.6
   H+ + Pyruvate + Thiamine diphosphate → CO2 + Hydroxy ethyl Thiamin diphosphate  (cytosol)
   Genes: BCERE0030_RS12690 or ((BCERE0030_RS08795 or BCERE0030_RS06765) and BCERE0030_RS06770) or BCERE0030_RS04045 or (BCERE0030_RS18370 and BCERE0030_RS18375)

14. 2-Acetolactate pyruvate-lyase (carboxylating), EC 2.2.1.6
   (S)-2-Acetolactate + Thiamine diphosphate ⇌ Hydroxy ethyl Thiamin diphosphate + Pyruvate  (cytosol)
   Genes: (BCERE0030_RS06770 and (BCERE0030_RS06765 or BCERE0030_RS08795)) or BCERE0030_RS04045

15. Lipoamide synthase, EC 1.2.4.1
   S-Acetyldihydrolipoamide + Thiamine diphosphate → Hydroxy ethyl Thiamin diphosphate + lipoamide  (cytosol)
   Genes: BCERE0030_RS18370 and BCERE0030_RS18375

16. 3-hydroxyisobutyryl-CoA hydrolase, EC 3.1.2.4
   (S)-3-Hydroxyisobutyryl-CoA + H2O → 3-hydroxy-2-methylpropanoate + CoA + H+  (cytosol)
   Genes: BCERE0030_RS11115

17. 3 hydroxyisobutyrate dehydrogenase, EC 1.1.1.31
   3-hydroxy-2-methylpropanoate + NAD+ → 2-methyl-3-oxopropanoate + H+ + NADH  (cytosol)
   Genes: BCERE0030_RS11100 or (BCERE0030_RS23570 or BCERE0030_RS14365)

18. methylmalonate-semialdehyde dehydrogenase, EC 1.2.1.27
   2-methyl-3-oxopropanoate + CoA + NAD+ → CO2 + NADH + Propanoyl-CoA  (cytosol)
   Genes: BCERE0030_RS15690 or BCERE0030_RS11105

19. (S)-2-methylbutanoyl-CoA:oxygen 2,3-oxidoreductase, EC 1.3.8.1
   2 2-methylbutanoyl-CoA(4-) + O2 → 2 2-methylcrotonoyl-CoA(4-) + 2 H2O  (cytosol)
   Genes: BCERE0030_RS11095 or BCERE0030_RS14595 or BCERE0030_RS25125 or BCERE0030_RS25120 or BCERE0030_RS23420

20. 3-Methylbutanoyl-CoA:(acceptor) 2,3-oxidoreductase, EC 1.3.8.4
   FAD + Isovaleryl-CoA ⇌ 3-methylbut-2-enoyl-CoA(4-) + FADH2  (cytosol)
   Genes: BCERE0030_RS11995

21. Methylcrotonyl-CoA carboxylase, EC 6.4.1.4
   3-methylbut-2-enoyl-CoA(4-) + ATP + Bicarbonate ⇌ trans-3-methylglutaconyl-CoA(5-) + ADP + H+ + phosphate  (cytosol)
   Genes: BCERE0030_RS12000 and BCERE0030_RS12020

22. (S)-3-Hydroxy-3-methylglutaryl-CoA hydro-lyase, EC 4.2.1.18
   Hydroxymethylglutaryl-CoA ⇌ trans-3-methylglutaconyl-CoA(5-) + H2O  (cytosol)
   Genes: BCERE0030_RS12015

23. acyl-CoA dehydrogenase (Isobutiryl-CoA), EC 1.3.8.1
   2 isobutyryl-CoA(4-) + O2 → 2 2-Methylprop-2-enoyl-CoA + 2 H2O  (cytosol)
   Genes: BCERE0030_RS23420 or BCERE0030_RS25125 or BCERE0030_RS25120 or BCERE0030_RS11095 or BCERE0030_RS14595

24. dihydroxy-acid dehydratase (2,3-dihydroxy-3-methylbutanoate), EC 4.2.1.9
   (R)-2,3-Dihydroxy-3-methylbutanoate → 3-methyl-2-oxobutanoate + H2O  (cytosol)
   Genes: BCERE0030_RS08810

25. 3-methyl-2-oxobutanoate synthase, EC 2.3.3.13, 4.1.3.12
   3-Carboxy-3-hydroxy-4-methylpentanoate + CoA + H+ ⇌ 3-methyl-2-oxobutanoate + Acetyl-CoA + H2O  (cytosol)
   Genes: BCERE0030_RS06780

26. Valine dehydrogenase (NAD+), EC 1.4.1.23
   H2O + NAD+ + L-valine ⇌ 3-methyl-2-oxobutanoate + H+ + NADH + Ammonium  (cytosol)
   Genes: BCERE0030_RS19175

27. Valine Transaminase, EC 2.6.1.42, 2.6.1.6
   2-Oxoglutarate + L-valine ⇌ 3-methyl-2-oxobutanoate + L-glutamate  (cytosol)
   Genes: BCERE0030_RS08790 or BCERE0030_RS06760

28. Isoleucine Transaminase, EC 2.6.1.42
   2-Oxoglutarate + L-isoleucine ⇌ 3-methyl-2-oxopentanoate + L-glutamate  (cytosol)
   Genes: BCERE0030_RS06760 or BCERE0030_RS08790

29. Leucine Transaminase, EC 2.6.1.42, 2.6.1.6, 2.6.1.67
   2-Oxoglutarate + L-leucine ⇌ 4-methyl-2-oxopentanoate + L-glutamate  (cytosol)
   Genes: BCERE0030_RS08790 or BCERE0030_RS06760

30. Dihydroxy-acid dehydratase (2,3-dihydroxy-3-methylpentanoate), EC 4.2.1.9
   (R)-2,3-Dihydroxy-3-methylpentanoate → 3-methyl-2-oxopentanoate + H2O  (cytosol)
   Genes: BCERE0030_RS08810

31. 3-isopropylmalate dehydrogenase (EC 1.1.1.85)
   3-Carboxy-2-hydroxy-4-methylpentanoate + NAD+ ⇌ 3-Carboxy-4-methyl-2-oxopentanoate + H+ + NADH  (cytosol)
   Genes: BCERE0030_RS06785

32. 3-isopropylmalate dehydratase, EC 4.2.1.33
   3-Carboxy-2-hydroxy-4-methylpentanoate ⇌ 2-Isopropylmaleate + H2O  (cytosol)
   Genes: BCERE0030_RS06795 or BCERE0030_RS06790 or (BCERE0030_RS06790 and BCERE0030_RS06795)

33. 2-isopropylmalate hydratase, EC 4.2.1.33
   2-Isopropylmaleate + H2O ⇌ 3-Carboxy-3-hydroxy-4-methylpentanoate  (cytosol)
   Genes: BCERE0030_RS06795 or BCERE0030_RS06790 or (BCERE0030_RS06790 and BCERE0030_RS06795)

34. ketol-acid reductoisomerase (2,3-dihydroxy-3-methylbutanoate), EC 1.1.1.86
   (R)-2,3-Dihydroxy-3-methylbutanoate + NADP+ ⇌ (S)-2-Acetolactate + H+ + NADPH  (cytosol)
   Genes: BCERE0030_RS08805 or BCERE0030_RS06775

35. (S)-2-Acetolactate isomerase, EC 5.4.99.3, 1.1.1.86
   (S)-2-Acetolactate ⇌ 2-Oxo-3-hydroxyisovalerate  (cytosol)
   Genes: BCERE0030_RS06775 or BCERE0030_RS08805

36. ketol-acid reductoisomerase (2,3-dihydroxy-3-methylbutanoate), EC 1.1.1.86
   (R)-2,3-Dihydroxy-3-methylbutanoate + NADP+ ⇌ 2-Oxo-3-hydroxyisovalerate + H+ + NADPH  (cytosol)
   Genes: BCERE0030_RS06775 or BCERE0030_RS08805

37. L-leucine:NAD+ oxidoreductase(deaminating) irreversible
   H2O + L-leucine + NAD+ → 4-methyl-2-oxopentanoate + H+ + NADH + Ammonium  (cytosol)
   Genes: BCERE0030_RS19175

38. ile-L[c]:nad[c]+ oxidoreductase(deaminating) irreversible
   H2O + L-isoleucine + NAD+ → 3-methyl-2-oxopentanoate + H+ + NADH + Ammonium  (cytosol)
   Genes: BCERE0030_RS19175

39. 2-Methylacetyl-CoA thiolase, EC 2.3.1.16
   2-methylacetoacetyl-CoA(4-) + CoA → Acetyl-CoA + Propanoyl-CoA  (cytosol)
   Genes: BCERE0030_RS25110 or (BCERE0030_RS18610 or BCERE0030_RS16795 or BCERE0030_RS14375 or BCERE0030_RS23575)

40. methylmalonate-semialdehyde dehydrogenase (malonic semialdehyde), EC 1.2.1.27
   CoA + 3-oxopropanoate + NAD+ → Acetyl-CoA + CO2 + NADH  (cytosol)
   Genes: BCERE0030_RS15690 or BCERE0030_RS11105